Purine synthesis in Gemella haemolysans ATCC 10379
Subsystem of AGORA 1.03 Gemella haemolysans ATCC 10379, a genome-scale metabolic model of Gemella haemolysans ATCC 10379. It holds 11 reactions and 10 genes.

reaction | equation | compartment | EC | gene rule | PMID
ADSL1r: adenylsuccinate lyase | N6-(1,2-Dicarboxyethyl)-AMP ⇌ AMP + Fumarate | cytosol | 4.3.2.2 | 546270.5.peg.1638 | -
ADSL2r: adenylosuccinate lyase | (S)-2-[5-Amino-1-(5-phospho-D-ribosyl)imidazole-4-carboxamido]succinate ⇌ 5-Amino-1-(5-Phospho-D-ribosyl)imidazole-4-carboxamide + Fumarate | cytosol | 4.3.2.2 | 546270.5.peg.1638 | -
AICART: Phosphoribosylaminoimidazolecarboxamide Formyltransferase | 10-Formyltetrahydrofolate + 5-Amino-1-(5-Phospho-D-ribosyl)imidazole-4-carboxamide ⇌ 5-Formamido-1-(5-phospho-D-ribosyl)imidazole-4-carboxamide + 5,6,7,8-Tetrahydrofolate | cytosol | 2.1.2.3 | 546270.5.peg.1640 | -
IMPC: IMP Cyclohydrolase | H2O + IMP ⇌ 5-Formamido-1-(5-phospho-D-ribosyl)imidazole-4-carboxamide | cytosol | 2.1.2.3, 3.5.4.10 | 546270.5.peg.1640 | -
GLUPRT: Glutamine Phosphoribosyldiphosphate Amidotransferase | L-glutamine + H2O + 5-Phospho-alpha-D-ribose 1-diphosphate → L-glutamate(1-) + Diphosphate + 5-Phospho-beta-D-ribosylamine | cytosol | 2.4.2.14 | 546270.5.peg.1643 | -
PRAGS: phosphoribosylglycinamide synthetase | ATP + Glycine + 5-Phospho-beta-D-ribosylamine → ADP + N1-(5-Phospho-D-ribosyl)glycinamide + H+ + phosphate | cytosol | - | 546270.5.peg.1639 | -
GARFTi: phosphoribosylglycinamide formyltransferase, irreversible | 10-Formyltetrahydrofolate + N1-(5-Phospho-D-ribosyl)glycinamide → N2-Formyl-N1-(5-phospho-D-ribosyl)glycinamide + H+ + 5,6,7,8-Tetrahydrofolate | cytosol | - | 546270.5.peg.1641 | -
PRFGS: Phosphoribosylformylglycinamidine Synthase | ATP + N2-Formyl-N1-(5-phospho-D-ribosyl)glycinamide + L-glutamine + H2O → ADP + 2-(Formamido)-N1-(5-phospho-D-ribosyl)acetamidine + L-glutamate(1-) + H+ + phosphate | cytosol | 6.3.5.3 | 546270.5.peg.1645 | -
PRAIS: phosphoribosylaminoimidazole synthase | ATP + 2-(Formamido)-N1-(5-phospho-D-ribosyl)acetamidine → ADP + 5-amino-1-(5-phospho-D-ribosyl)imidazole + 2 H+ + phosphate | cytosol | 6.3.3.1 | 546270.5.peg.1642 | -
AIRC4: Phosphoribosylaminoimidazole carboxylase | 5-amino-1-(5-phospho-D-ribosyl)imidazole + ATP + Bicarbonate → 5-amino-1-(5-phospho-D-ribosyl)imidazole-4-carboxylate + ADP + H+ + phosphate | cytosol | - | 546270.5.peg.1646 or 546270.5.peg.1647 | -
PRASCSi: phosphoribosylaminoimidazolesuccinocarboxamide synthase | 5-amino-1-(5-phospho-D-ribosyl)imidazole-4-carboxylate + L-aspartate(1-) + ATP → (S)-2-[5-Amino-1-(5-phospho-D-ribosyl)imidazole-4-carboxamido]succinate + ADP + H+ + phosphate | cytosol | 6.3.2.6 | 546270.5.peg.1644 | -

Genes: 546270.5.peg.1638, 546270.5.peg.1640, 546270.5.peg.1646, 546270.5.peg.1647, 546270.5.peg.1641, 546270.5.peg.1643, 546270.5.peg.1639, 546270.5.peg.1642, 546270.5.peg.1644, 546270.5.peg.1645